One subsystem of iEco1712_pan (laurashub/BMI206IndividualProject), a genome-scale metabolic model of an organism or community that the file does not name: 22 reactions and 35 genes.

reaction | equation | compartment | EC | gene rule | PMID
enolase | D-Glycerate 2-phosphate ⇌ H2O + Phosphoenolpyruvate | cytosol | 4.2.1.11 | ABE2396 | -
pyruvate kinase | ADP + H+ + Phosphoenolpyruvate → ATP + Pyruvate | cytosol | 2.7.1.40 | (ABE1826) or (ABE15e0) | -
pyruvate dehydrogenase | CoA + NAD+ + Pyruvate → Acetyl-CoA + CO2 + NADH | cytosol | - | ABE18d and ABE190 and ABE194 | -
phosphoenolpyruvate synthase | ATP + H2O + Pyruvate → AMP + 2 H+ + Phosphoenolpyruvate + Phosphate | cytosol | 2.7.9.2 | ABE162e | -
Glucose-1-phosphatase | D-Glucose 1-phosphate + H2O → D-Glucose + Phosphate | periplasm | 3.1.3.10 | (ABEd3c) or (ABE318e) or (ABE2f36) | -
phosphoglycerate mutase | D-Glycerate 2-phosphate ⇌ 3-Phospho-D-glycerate | cytosol | 5.4.2.1 | (ABE2e2a) or (ABE3850) or (ABEa03) | -
phosphoglycerate kinase | 3-Phospho-D-glycerate + ATP ⇌ 3-Phospho-D-glyceroyl phosphate + ADP | cytosol | 2.7.2.3 | ABE2585 | -
glyceraldehyde-3-phosphate dehydrogenase | Glyceraldehyde 3-phosphate + NAD+ + Phosphate ⇌ 3-Phospho-D-glyceroyl phosphate + H+ + NADH | cytosol | 1.2.1.12 | ABE1720 | -
fructose 6-phosphate aldolase | D-Fructose 6-phosphate ⇌ Dihydroxyacetone + Glyceraldehyde 3-phosphate | cytosol | - | (ABEb02) or (ABE3273) | -
fructose-bisphosphate aldolase | D-Fructose 1,6-bisphosphate ⇌ Dihydroxyacetone phosphate + Glyceraldehyde 3-phosphate | cytosol | 4.1.2.13 | (ABE1b1d) or (ABE2580) or (ABE1712) | -
triose-phosphate isomerase | Dihydroxyacetone phosphate ⇌ Glyceraldehyde 3-phosphate | cytosol | 5.3.1.1 | ABE31ff | -
fructose-bisphosphatase | D-Fructose 1,6-bisphosphate + H2O → D-Fructose 6-phosphate + Phosphate | cytosol | 3.1.3.11 | (ABE3612) or (ABE3215) or (ABEa2f) | -
phosphofructokinase | ATP + D-Fructose 6-phosphate → ADP + D-Fructose 1,6-bisphosphate + H+ | cytosol | 2.7.1.11 | (ABE31f5) or (ABE1674) | -
glucose-6-phosphate isomerase | D-Glucose 6-phosphate ⇌ D-Fructose 6-phosphate | cytosol | 5.3.1.9 | ABE336b | -
glucose-6-phosphate phosphatase | D-Glucose 6-phosphate + H2O → D-Glucose + Phosphate | cytosol | 3.1.3.9 | ABEaf7 | -
hexokinase (D-glucose:ATP) | ATP + D-Glucose → ADP + D-Glucose 6-phosphate + H+ | cytosol | 2.7.1.1 | ABE1ec3 | -
1,4-alpha-glucan branching enzyme (glycogen -> bglycogen) | glycogen → branching glycogen | cytosol | 2.4.1.18 | ABE2bc9 | -
glycogen phosphorylase | branching glycogen + Phosphate → D-Glucose 1-phosphate | cytosol | 2.4.1.1 | (ABE2bbe) or (ABE2b92) | -
glucose-1-phosphate adenylyltransferase | ATP + D-Glucose 1-phosphate + H+ → ADPglucose + Diphosphate | cytosol | 2.7.7.27 | ABE2bc4 | -
glycogen synthase (ADPGlc) | ADPglucose → ADP + glycogen + H+ | cytosol | 2.4.1.21 | ABE2bc0 | -
glycogen phosphorylase | glycogen + Phosphate → D-Glucose 1-phosphate | cytosol | 2.4.1.1 | (ABE2bbe) or (ABE2b92) | -
glycogen debranching enzyme (bglycogen -> glycogen) | branching glycogen → glycogen | cytosol | - | ABE2bc6 | -

Genes: ABE2396, ABEb02, ABE3273, ABE1b1d, ABE2580, ABE1712, ABE3612, ABE3215, ABEa2f, ABEd3c, ABE318e, ABE2f36, ABEaf7, ABE1720, ABE2bc9, ABE2bbe, ABE2b92, ABE2bc0, ABE2bc6, ABE2bc4, ABE1ec3, ABE18d, ABE190, ABE194, ABE31f5, ABE1674, ABE336b, ABE2585, ABE2e2a, ABE3850, ABEa03, ABE162e, ABE1826, ABE15e0, ABE31ff

Subsystem: Glycolysis/Gluconeogenesis